One subsystem of Lactobacillus rhamnosus strain 186_LRHA (Tjmoutinho/Lactobacillus), a genome-scale metabolic model of Lacticaseibacillus rhamnosus: 12 reactions and 13 genes.
The model file names no subsystems; reactions are grouped by the subsystem or pathway that their identifiers have in BiGG, VMH, KEGG or MetaCyc, so a group may be only a fragment of its pathway.

1. Succinate-semialdehyde:NADP+ oxidoreductase, EC 1.2.1.16, 1.2.1.79
   H2O + NADP + 4-Oxobutanoate => NADPH + Succinate + 2 H+  (cytosol)
   Genes: 47715__SBML_DOTeSBML_DOT__peg_._96

2. N-Acetyl-L-aspartate amidohydrolase, EC 3.5.1.15
   H2O + N-Acetyl-L-aspartate <=> Acetate + L-Aspartate  (cytosol)
   Genes: 47715__SBML_DOTeSBML_DOT__peg_._1843

3. L-Aspartate:2-oxoglutarate aminotransferase, EC 2.6.1.1
   2-Oxoglutarate + L-Aspartate <=> L-Glutamate + Oxaloacetate  (cytosol)
   Genes: 47715__SBML_DOTeSBML_DOT__peg_._218 or 47715__SBML_DOTeSBML_DOT__peg_._723

4. L-Glutamate:ammonia ligase (ADP-forming), EC 6.3.1.2
   ATP + NH3 + L-Glutamate => ADP + Phosphate + L-Glutamine + H+  (cytosol)
   Genes: 47715__SBML_DOTeSBML_DOT__peg_._2380

5. L-Glutamate:NADP+ oxidoreductase (transaminating), EC 1.4.1.13
   NADP + 2 L-Glutamate <=> NADPH + 2-Oxoglutarate + L-Glutamine + H+  (cytosol)
   Genes: 47715__SBML_DOTeSBML_DOT__peg_._2399 and 47715__SBML_DOTeSBML_DOT__peg_._2400

6. L-Glutamate:NADP+ oxidoreductase (deaminating), EC 1.4.1.3, 1.4.1.4
   H2O + NADP + L-Glutamate <=> NADPH + NH3 + 2-Oxoglutarate + H+  (cytosol)
   Genes: 47715__SBML_DOTeSBML_DOT__peg_._670

7. L-Citrulline:L-aspartate ligase (AMP-forming), EC 6.3.4.5
   ATP + L-Aspartate + Citrulline <=> PPi + AMP + 2 H+ + L-Argininosuccinate  (cytosol)
   Genes: 47715__SBML_DOTeSBML_DOT__peg_._1898

8. 2-(Nomega-L-arginino)succinate arginine-lyase (fumarate-forming), EC 4.3.2.1
   L-Argininosuccinate <=> L-Arginine + Fumarate  (cytosol)
   Genes: 47715__SBML_DOTeSBML_DOT__peg_._1899

9. L-Aspartate ammonia-lyase, EC 3.5.1.38, 4.3.1.1
   L-Aspartate <=> NH3 + Fumarate  (cytosol)
   Genes: 47715__SBML_DOTeSBML_DOT__peg_._2325

10. Succinate-semialdehyde:NAD+ oxidoreductase, EC 1.2.1.16, 1.2.1.24
   H2O + NAD + 4-Oxobutanoate => NADH + Succinate + 2 H+  (cytosol)
   Genes: 47715__SBML_DOTeSBML_DOT__peg_._96

11. Carbon-dioxide:ammonia ligase (ADP-forming,carbamate-phosphorylating), EC 6.3.4.16, 6.3.4.16-
   H2O + 2 ATP + CO2 + NH3 <=> 2 ADP + Phosphate + 3 H+ + Carbamoylphosphate  (cytosol)
   Genes: 47715__SBML_DOTeSBML_DOT__peg_._2383

12. L-Asparagine amidohydrolase, EC 3.5.1.1, 3.5.1.38
   H2O + L-Asparagine => NH3 + L-Aspartate  (cytosol)
   Genes: 47715__SBML_DOTeSBML_DOT__peg_._133

Genes: 47715__SBML_DOTeSBML_DOT__peg_._96, 47715__SBML_DOTeSBML_DOT__peg_._1899, 47715__SBML_DOTeSBML_DOT__peg_._1843, 47715__SBML_DOTeSBML_DOT__peg_._2380, 47715__SBML_DOTeSBML_DOT__peg_._2383, 47715__SBML_DOTeSBML_DOT__peg_._670, 47715__SBML_DOTeSBML_DOT__peg_._218, 47715__SBML_DOTeSBML_DOT__peg_._723, 47715__SBML_DOTeSBML_DOT__peg_._1898, 47715__SBML_DOTeSBML_DOT__peg_._2399, 47715__SBML_DOTeSBML_DOT__peg_._2400, 47715__SBML_DOTeSBML_DOT__peg_._133, 47715__SBML_DOTeSBML_DOT__peg_._2325

Subsystem: Alanine, aspartate and glutamate metabolism